MAG9 (Sahak212/metabolic_models): S-methyl-5-thio-alpha-D-ribose 1-phosphate degradation I
Organism: an organism or community that the file does not name
3 reactions and 2 genes.

reaction | equation | compartment | EC | gene rule | PMID
5-Methylthio-5-deoxy-D-ribose-1-phosphate ketol-isomerase | methylthioribose-1-phosphate ⇌ methylthioribulose-1-phosphate | cytosol | 5.3.1.23 | contig_201_pilon_pilon_584347_585357 | -
2,3-diketo-5-methylthiopentyl-1-phosphate keto---enol-isomerase | 2-Hydroxy-3-keto-5-methylthiopentenyl-1-phosphate → 2,3-diketo5-methylthio-1-phosphopentane | cytosol | 5.3.2.5 | contig_422_pilon_pilon_213874_215097 | -
S-methyl-5-thioribose-1-phosphate isomerase | 5-Deoxyribose-1-phosphate ⇌ 5-deoxy-D-ribulose-1-phosphate-c0 | cytosol | 5.3.1.23 | contig_201_pilon_pilon_584347_585357 | -